Riboflavin metabolism in Saccharomyces cerevisiae S288C
Subsystem of Model Exported from COBRA Toolbox (hongzhonglu/yeast_GEM_multi_omics_analysis), a genome-scale metabolic model of Saccharomyces cerevisiae S288C. It holds 12 reactions and 13 genes.

reaction | equation | compartment | EC | gene rule | PMID
3,4-dihydroxy-2-butanone-4-phosphate synthase | D-ribulose 5-phosphate => 2-hydroxy-3-oxobutyl phosphate + formate + H+ | cytoplasm | - | RIB3 | -
riboflavin synthase | 2-hydroxy-3-oxobutyl phosphate + 5-amino-6-(D-ribitylamino)uracil => 6,7-dimethyl-8-(1-D-ribityl)lumazine + H+ + 2 H2O + phosphate | cytoplasm | - | RIB4 | -
riboflavin synthase | 2 6,7-dimethyl-8-(1-D-ribityl)lumazine + H+ => 5-amino-6-(D-ribitylamino)uracil + riboflavin | cytoplasm | - | RIB5 | -
riboflavin kinase | ATP + riboflavin => ADP + FMN + H+ | cytoplasm | - | FMN1 | -
FMN adenylyltransferase | ATP + FMN + H+ => diphosphate + FAD | cytoplasm | - | FAD1 | -
riboflavin-5-phosphate phosphohydrolase | FMN + H2O <=> phosphate + riboflavin | cytoplasm | - | DIA3 | -
acid phosphatase (secreted) | FMN + H2O => phosphate + riboflavin | cytoplasm | - | PHO5 or PHO11 or PHO3 or PHO12 | -
GTP cyclohydrolase II | GTP + 3 H2O => 2,5-diamino-4-hydroxy-6-(5-phosphoribosylamino)pyrimidine + diphosphate + formate + 2 H+ | cytoplasm | - | RIB1 | -
2,5-diamino-6-ribosylamino-4(3H)-pyrimidinone 5'-phosphate reductase (NADPH) | 2,5-diamino-4-hydroxy-6-(5-phosphoribosylamino)pyrimidine + H+ + NADPH => 2,5-diamino-6-(5-phosphono)ribitylamino-4(3H)-pyrimidinone + NADP(+) | cytoplasm | - | RIB7 | -
2,5-diamino-6-ribitylamino-4(3H)-pyrimidinone 5'-phosphate deaminase | 2,5-diamino-6-(5-phosphono)ribitylamino-4(3H)-pyrimidinone + H+ + H2O => 5-amino-6-(5-phosphoribitylamino)uracil + ammonium | cytoplasm | - | RIB2 | -
pyrimidine phosphatase | 5-amino-6-(5-phosphoribitylamino)uracil + H2O => 5-amino-6-(D-ribitylamino)uracil + phosphate | cytoplasm | - | - | -
riboflavin kinase | ATP + riboflavin => ADP + FMN + H+ | cytoplasm | - | FMN1 | -

Genes: RIB2, RIB7, RIB3, PHO5, PHO11, PHO3, PHO12, FAD1, RIB1, FMN1, RIB4, RIB5, DIA3